One subsystem of Lactobacillus rossiae DSM 15814 (Tjmoutinho/Lactobacillus), a genome-scale metabolic model of Furfurilactobacillus rossiae DSM 15814: 3 reactions and 1 gene.
The model file names no subsystems; reactions are grouped by the subsystem or pathway that their identifiers have in BiGG, VMH, KEGG or MetaCyc, so a group may be only a fragment of its pathway.

reaction | equation | compartment | EC | gene rule | PMID
rxn07680 | NAD + 3-Hydroxy-OPC8-CoA <-> NADH + H+ + 3-Oxo-OPC8-CoA | cytosol | 1.1.1.211, 1.1.1.35 | 1114972_._6_._peg_._1732 | -
rxn07688 | NAD + 3-Hydroxy-OPC4-CoA <-> NADH + H+ + 3-Oxo-OPC4-CoA | cytosol | 1.1.1.211, 1.1.1.35 | 1114972_._6_._peg_._1732 | -
rxn07684 | NAD + 3-Hydroxy-OPC6-CoA <-> NADH + H+ + 3-Oxo-OPC6-CoA | cytosol | 1.1.1.211, 1.1.1.35 | 1114972_._6_._peg_._1732 | -

Subsystem: alpha-Linolenic acid metabolism